One subsystem of GCF_001406695.1 (pascalaldo/bigg_models_data), a genome-scale metabolic model of an organism or community that the file does not name: 19 reactions.
The model file names no subsystems; reactions are grouped by the subsystem or pathway that their identifiers have in BiGG, VMH, KEGG or MetaCyc, so a group may be only a fragment of its pathway.

1. Ferric-dicitrate transport via ton system (extracellular)
   Fe(III)dicitrate [extracellular space] + H+ [periplasm] -> Fe(III)dicitrate [periplasm] + H+ [cytosol]

2. Fe-enterobactin transport via ton system (extracellular)
   Fe-enterobactin [extracellular space] + H+ [periplasm] -> Fe-enterobactin [periplasm] + H+ [cytosol]

3. Ferroxamine transport via ton system (extracellular)
   Generic ferrioxamine-Fe-III [extracellular space] + H+ [periplasm] -> Generic ferrioxamine-Fe-III [periplasm] + H+ [cytosol]

Boundary reactions, extracellular space, both ways: 1,3-Propanediol; Arsenate; Beta alanylL alanine; Beta alanyl beta alanine; Beta alanylL glycine; Beta alanylL leucine; Biliverdin cytosol; Beta Alaninamide; L-Carnosine; Bicarbonate; Nitrogen; 1-Propanol.

Boundary reactions, extracellular space, leaves the system: Maltohexaose; Maltose; 2 4 6 Trinitrotoluene.

Boundary reactions, periplasm, both ways: 3 Hydroxy 4Z decenic acid.

Subsystem: Transport, Outer Membrane